One subsystem of SRR9205720.asm1 (Gibbons-Lab/2021_microbiome_course_data), a genome-scale metabolic model of an organism or community that the file does not name: 18 reactions and 18 genes.
The model file names no subsystems; reactions are grouped by the subsystem or pathway that their identifiers have in BiGG, VMH, KEGG or MetaCyc, so a group may be only a fragment of its pathway.

1. N Formyl L glutamate amidohydrolase
   N-Formyl-L-glutamate + H2O -> Formate + L-Glutamate + H+  (cytosol)

2. Histidinol-phosphate transaminase, EC 2.6.1.9
   L-Glutamate + 3-(Imidazol-4-yl)-2-oxopropyl phosphate -> 2-Oxoglutarate + L-Histidinol phosphate  (cytosol)
   Genes: k141_62_24 or k141_93_23 or k141_99_36 or (k141_41_25 and k141_62_24) or (k141_41_25 and k141_69_103)

3. Histidinol-phosphatase, EC 3.1.3.15
   H2O + L-Histidinol phosphate -> L-Histidinol + Phosphate  (cytosol)
   Genes: k141_4_333 or k141_99_35

4. Histidinol dehydrogenase, cytosol, EC 1.1.1.23
   H2O + L-Histidinol + 2 NAD+ -> 3 H+ + L-Histidine + 2 NADH  (cytosol)
   Genes: k141_99_37

5. Histidase r, EC 4.3.1.3
   L-Histidine -> Ammonium + Urocanate  (cytosol)
   Genes: k141_19_70

6. Urocanase, EC 4.2.1.49
   H2O + Urocanate -> 4-Imidazolone-5-propanoate  (cytosol)
   Genes: k141_19_66

7. Imidazolonepropionase, EC 3.5.2.7
   4-Imidazolone-5-propanoate + H2O -> N-Formimidoyl-L-glutamate  (cytosol)
   Genes: k141_19_68

8. Formimidoyltransferase cyclodeaminase, EC 2.1.2.5, 4.3.1.4
   N-Formimidoyl-L-glutamate + 5,6,7,8-Tetrahydrofolate -> 5-Formiminotetrahydrofolate + L-Glutamate  (cytosol)
   Genes: k141_19_67

9. Histidinol dehydrogenase, EC 1.1.1.23
   H2O + L-Histidinol + 2 NAD+ -> 3 H+ + L-Histidine + 2 NADH  (cytosol)
   Genes: k141_99_37

10. Histidinol dehydrogenase step (Histidinal forming)
   L-Histidinol + NAD+ <-> H+ + L-histidinal + NADH  (cytosol)
   Genes: k141_99_37

11. Histidinol dehydrogenase (histidine forming)
   H2O + L-histidinal + NAD+ -> 2 H+ + L-Histidine + NADH  (cytosol)
   Genes: k141_99_37

12. Phosphoribosylpyrophosphate synthetase, EC 2.7.6.1
   ATP + Alpha-D-Ribose 5-phosphate <-> AMP + H+ + 5-Phospho-alpha-D-ribose 1-diphosphate  (cytosol)
   Genes: k141_106_236

13. ATP phosphoribosyltransferase, EC 2.4.2.17
   ATP + 5-Phospho-alpha-D-ribose 1-diphosphate -> Diphosphate + 1-(5-Phosphoribosyl)-ATP  (cytosol)
   Genes: k141_99_38

14. Phosphoribosyl-ATP pyrophosphatase, EC 3.6.1.31
   H2O + 1-(5-Phosphoribosyl)-ATP -> H+ + Diphosphate + 1-(5-Phosphoribosyl)-AMP  (cytosol)
   Genes: k141_41_22 or k141_60_102 or k141_99_37

15. Phosphoribosyl-AMP cyclohydrolase, EC 3.5.4.19
   H2O + 1-(5-Phosphoribosyl)-AMP -> 1-(5-Phosphoribosyl)-5-[(5-phosphoribosylamino)methylideneamino]imidazole-4-carboxamide  (cytosol)
   Genes: k141_41_22 or k141_99_37

16. 1-(5-phosphoribosyl)-5-[(5-phosphoribosylamino)methylideneamino)imidazole-4-carboxamide isomerase, EC 5.3.1.16
   1-(5-Phosphoribosyl)-5-[(5-phosphoribosylamino)methylideneamino]imidazole-4-carboxamide <-> 5-[(5-phospho-1-deoxyribulos-1-ylamino)methylideneamino]-1-(5-phosphoribosyl)imidazole-4-carboxamide  (cytosol)
   Genes: k141_41_24

17. Imidazole-glycerol-3-phosphate synthase, EC 2.4.2.-, 4.1.3.-
   L-Glutamine + 5-[(5-phospho-1-deoxyribulos-1-ylamino)methylideneamino]-1-(5-phosphoribosyl)imidazole-4-carboxamide -> 5-Amino-1-(5-Phospho-D-ribosyl)imidazole-4-carboxamide + D-erythro-1-(Imidazol-4-yl)glycerol 3-phosphate + L-Glutamate + H+  (cytosol)
   Genes: k141_41_23 or k141_41_25 or (k141_41_23 and k141_41_25)

18. Imidazoleglycerol-phosphate dehydratase, EC 4.2.1.19
   D-erythro-1-(Imidazol-4-yl)glycerol 3-phosphate -> H2O + 3-(Imidazol-4-yl)-2-oxopropyl phosphate  (cytosol)
   Genes: k141_99_35

Subsystem: Histidine metabolism